One subsystem of phaeogem Ectocarpus sp6 SP, a genome-scale metabolic model of Ectocarpus: 3 reactions and 12 genes.

reaction | equation | compartment | EC | gene rule | PMID
AMP:pyrophosphate phosphoribosyltransferase | adenine + 5-phospho-α-D-ribose 1-diphosphate -> AMP + diphosphate | cytosol | - | Ecto_sp6_S_contig19_5505_1 | -
Pyrophosphate phosphohydrolase | H2O + diphosphate -> 2 phosphate + H+ | cytosol | - | (Ecto_sp6_S_contig23_7114_1) or (Ecto_sp6_S_contig92_18382_1) or (Ecto_sp6_S_contig100_709_1) or (Ecto_sp6_S_contig157_4327_1) or (Ecto_sp6_S_contig72_16364_1) or (Ecto_sp6_S_contig2_5746_1) or (Ecto_sp6_S_contig23_7274_1) or (Ecto_sp6_S_contig100_710_1) or (Ecto_sp6_S_contig31_9362_1) | -
phosphoribosyl 1,2-cyclic phosphodiesterase | 5-phospho-α-D-ribose 1,2-cyclic phosphate + H2O -> H+ + α-D-ribose 1,5-bisphosphate | cytosol | - | (Ecto_sp6_S_contig2_5909_1) or (Ecto_sp6_S_contig4_11464_1) | -

Subsystem: (aminomethyl)phosphonate degradation